filtered-Reactions.tbl (DriesClose/Validation-PaRMMoSaHN): glycolysis II (from fructose 6-phosphate)
Organism: an organism or community that the file does not name
35 reactions and 14 genes.

1. 2-phospho-D-glycerate hydro-lyase (phosphoenolpyruvate-forming), EC 4.2.1.11
   2-Phospho-D-glycerate <=> H2O + Phosphoenolpyruvate  (cytosol)
   Genes: HFBJIN_03275 or HFBJIN_14035
   KEGG R00658; MetaNetX MNXR97932

2. ATP:pyruvate 2-O-phosphotransferase, EC 2.7.1.40
   H+ + ADP + Phosphoenolpyruvate => Pyruvate + ATP  (cytosol)
   Genes: HFBJIN_02740 or HFBJIN_24670
   KEGG R00200; MetaNetX MNXR103371

3. GTP:pyruvate 2-O-phosphotransferase, EC 2.7.1.40
   H+ + Phosphoenolpyruvate + GDP => Pyruvate + GTP  (cytosol)
   Genes: HFBJIN_02740 or HFBJIN_24670
   KEGG R00430; MetaNetX MNXR100460

4. CTP:pyruvate 2-O-phosphotransferase, EC 2.7.1.40
   H+ + Phosphoenolpyruvate + CDP => Pyruvate + CTP  (cytosol)
   Genes: HFBJIN_02740 or HFBJIN_24670
   KEGG R00572; MetaNetX MNXR103373

5. CTP:D-fructose-6-phosphate 1-phosphotransferase, EC 2.7.1.11
   CTP + D-fructose-6-phosphate => H+ + CDP + D-fructose-1,6-bisphosphate  (cytosol)
   Genes: HFBJIN_05430 or HFBJIN_24675
   KEGG R00767; MetaNetX MNXR106674

6. D-fructose-1,6-bisphosphate D-glyceraldehyde-3-phosphate-lyase (glycerone-phosphate-forming), EC 4.1.2.13, 4.1.2.7
   D-fructose-1,6-bisphosphate <=> Glycerone-phosphate + Glyceraldehyde3-phosphate  (cytosol)
   Genes: HFBJIN_09820 or HFBJIN_15810
   KEGG R01068; MetaNetX MNXR99459

7. D-glyceraldehyde-3-phosphate aldose-ketose-isomerase, EC 5.3.1.1
   Glyceraldehyde3-phosphate <=> Glycerone-phosphate  (cytosol)
   Genes: HFBJIN_03260
   KEGG R01015; MetaNetX MNXR104918

8. Sedoheptulose 1,7-bisphosphate D-glyceraldehyde-3-phosphate-lyase, EC 4.1.2.13, 4.1.2.7
   Sedoheptulose 1,7-bisphosphate <=> Glycerone-phosphate + D-Erythrose4-phosphate  (cytosol)
   Genes: HFBJIN_09820 or HFBJIN_15810
   KEGG R01829; MetaNetX MNXR99461

9. D-Fructose 1-phosphate D-glyceraldehyde-3-phosphate-lyase, EC 4.1.2.13, 4.1.2.7
   D-fructose-1-phosphate <=> Glycerone-phosphate + D-Glyceraldehyde  (cytosol)
   Genes: HFBJIN_09820 or HFBJIN_15810
   KEGG R02568; MetaNetX MNXR99460

10. beta-D-fructose-1,6-bisphosphate D-glyceraldehyde-3-phosphate-lyase (glycerone-phosphate-forming), EC 4.1.2.13, 4.1.2.7
   1,6-di-O-phosphonato-beta-D-fructofuranose <=> Glycerone-phosphate + Glyceraldehyde3-phosphate  (cytosol)
   Genes: HFBJIN_09820 or HFBJIN_15810

11. D-Glyceraldehyde-3-phosphate:NAD+ oxidoreductase(phosphorylating), EC 1.2.1.12
   Phosphate + NAD + Glyceraldehyde3-phosphate <=> H+ + NADH + 1,3-Bisphospho-D-glycerate  (cytosol)
   Genes: HFBJIN_03250
   KEGG R01061; MetaNetX MNXR100040

12. ATP:3-phospho-D-glycerate 1-phosphotransferase, EC 2.7.2.3
   ATP + 3-Phosphoglycerate <=> ADP + 1,3-Bisphospho-D-glycerate  (cytosol)
   Genes: HFBJIN_03255
   KEGG R01512; MetaNetX MNXR102538

13. CTP:Sedoheptulose 7-phosphate 1-phosphotransferase, EC 2.7.1.11
   CTP + Sedoheptulose7-phosphate => H+ + CDP + Sedoheptulose 1,7-bisphosphate  (cytosol)
   Genes: HFBJIN_05430 or HFBJIN_24675

14. CTP:D-Tagatose 6-phosphate 1-phosphotransferase, EC 2.7.1.11
   CTP + D-Tagatose 6-phosphate => H+ + CDP + D-Tagatose 1,6-biphosphate  (cytosol)
   Genes: HFBJIN_05430 or HFBJIN_24675
   KEGG R03237; MetaNetX MNXR108039

15. CTP:D-fructose-6-phosphate 1-phosphotransferase, EC 2.7.1.11
   CTP + 6-O-phosphonato-beta-D-fructofuranose => H+ + CDP + 1,6-di-O-phosphonato-beta-D-fructofuranose  (cytosol)
   Genes: HFBJIN_05430 or HFBJIN_24675

16. UTP:pyruvate 2-O-phosphotransferase, EC 2.7.1.40
   H+ + UDP + Phosphoenolpyruvate => Pyruvate + UTP  (cytosol)
   Genes: HFBJIN_02740 or HFBJIN_24670
   KEGG R00659; MetaNetX MNXR103372

17. UTP:D-fructose-6-phosphate 1-phosphotransferase, EC 2.7.1.11
   UTP + D-fructose-6-phosphate => H+ + UDP + D-fructose-1,6-bisphosphate  (cytosol)
   Genes: HFBJIN_05430 or HFBJIN_24675
   KEGG R00769; MetaNetX MNXR106676

18. UTP:Sedoheptulose 7-phosphate 1-phosphotransferase, EC 2.7.1.11
   UTP + Sedoheptulose7-phosphate => H+ + UDP + Sedoheptulose 1,7-bisphosphate  (cytosol)
   Genes: HFBJIN_05430 or HFBJIN_24675

19. UTP:D-Tagatose 6-phosphate 1-phosphotransferase, EC 2.7.1.11
   UTP + D-Tagatose 6-phosphate => H+ + UDP + D-Tagatose 1,6-biphosphate  (cytosol)
   Genes: HFBJIN_05430 or HFBJIN_24675
   KEGG R03238; MetaNetX MNXR108040

20. UTP:D-fructose-6-phosphate 1-phosphotransferase, EC 2.7.1.11
   UTP + 6-O-phosphonato-beta-D-fructofuranose => H+ + UDP + 1,6-di-O-phosphonato-beta-D-fructofuranose  (cytosol)
   Genes: HFBJIN_05430 or HFBJIN_24675

21. ITP:pyruvate 2-O-phosphotransferase, EC 2.7.1.40
   H+ + Phosphoenolpyruvate + IDP => Pyruvate + ITP  (cytosol)
   Genes: HFBJIN_02740 or HFBJIN_24670
   KEGG R00724; MetaNetX MNXR103374

22. ITP:D-fructose-6-phosphate 1-phosphotransferase, EC 2.7.1.11
   ITP + D-fructose-6-phosphate => H+ + IDP + D-fructose-1,6-bisphosphate  (cytosol)
   Genes: HFBJIN_05430 or HFBJIN_24675
   KEGG R00770; MetaNetX MNXR106677

23. ITP:Sedoheptulose 7-phosphate 1-phosphotransferase, EC 2.7.1.11
   ITP + Sedoheptulose7-phosphate => H+ + IDP + Sedoheptulose 1,7-bisphosphate  (cytosol)
   Genes: HFBJIN_05430 or HFBJIN_24675

24. ITP:D-Tagatose 6-phosphate 1-phosphotransferase, EC 2.7.1.11
   ITP + D-Tagatose 6-phosphate => H+ + IDP + D-Tagatose 1,6-biphosphate  (cytosol)
   Genes: HFBJIN_05430 or HFBJIN_24675
   KEGG R03239; MetaNetX MNXR108041

25. ITP:D-fructose-6-phosphate 1-phosphotransferase, EC 2.7.1.11
   ITP + 6-O-phosphonato-beta-D-fructofuranose => H+ + IDP + 1,6-di-O-phosphonato-beta-D-fructofuranose  (cytosol)
   Genes: HFBJIN_05430 or HFBJIN_24675

26. dATP:pyruvate 2-O-phosphotransferase, EC 2.7.1.40
   H+ + Phosphoenolpyruvate + dADP => Pyruvate + dATP  (cytosol)
   Genes: HFBJIN_02740 or HFBJIN_24670
   KEGG R01138; MetaNetX MNXR97145

27. dGTP:pyruvate 2-O-phosphotransferase, EC 2.7.1.40
   H+ + Phosphoenolpyruvate + dGDP => Pyruvate + dGTP  (cytosol)
   Genes: HFBJIN_02740 or HFBJIN_24670
   KEGG R01858; MetaNetX MNXR95613

28. NTP:pyruvate O2-phosphotransferase, EC 2.7.1.40
   H+ + Phosphoenolpyruvate + NDP => Pyruvate + NTP  (cytosol)
   Genes: HFBJIN_02740 or HFBJIN_24670
   KEGG R02320; MetaNetX MNXR107441

29. ATP:D-fructose-6-phosphate 1-phosphotransferase, EC 2.7.1.11
   ATP + D-fructose-6-phosphate => H+ + ADP + D-fructose-1,6-bisphosphate  (cytosol)
   Genes: HFBJIN_05430 or HFBJIN_24675
   KEGG R00756; MetaNetX MNXR106666

30. 2,3-bisphospho-D-glycerate 2-phosphohydrolase, EC 5.4.2.11, 3.1.3.13
   H2O + DPG => Phosphate + 2 H+ + 3-Phosphoglycerate  (cytosol)
   Genes: HFBJIN_09090

31. 2-Phospho-D-glycerate 2,3-phosphomutase, EC 5.4.2.12
   2-Phospho-D-glycerate <=> 3-Phosphoglycerate  (cytosol)
   Genes: HFBJIN_03265 or HFBJIN_09090
   KEGG R01518; MetaNetX MNXR102547

32. ATP:Sedoheptulose 7-phosphate 1-phosphotransferase, EC 2.7.1.11
   ATP + Sedoheptulose7-phosphate => H+ + ADP + Sedoheptulose 1,7-bisphosphate  (cytosol)
   Genes: HFBJIN_05430 or HFBJIN_24675
   KEGG R01843; MetaNetX MNXR102510

33. ATP:D-tagatose-6-phosphate 1-phosphotransferase, EC 2.7.1.11
   ATP + D-Tagatose 6-phosphate => H+ + ADP + D-Tagatose 1,6-biphosphate  (cytosol)
   Genes: HFBJIN_05430 or HFBJIN_09520 or HFBJIN_24675
   KEGG R03236; MetaNetX MNXR102509

34. 3-Phospho-D-erythronate hydro-lyase, EC 4.2.1.11
   3-Phospho-D-erythronate <=> H2O + Phosphoenol-4-deoxy-3-tetrulosonate  (cytosol)
   Genes: HFBJIN_03275 or HFBJIN_14035
   KEGG R04206; MetaNetX MNXR108733

35. ATP:D-fructose-6-phosphate 1-phosphotransferase, EC 2.7.1.11
   ATP + 6-O-phosphonato-beta-D-fructofuranose => H+ + ADP + 1,6-di-O-phosphonato-beta-D-fructofuranose  (cytosol)
   Genes: HFBJIN_05430 or HFBJIN_24675

Genes: HFBJIN_02740, HFBJIN_24670, HFBJIN_03275, HFBJIN_14035, HFBJIN_05430, HFBJIN_24675, HFBJIN_03260, HFBJIN_03250, HFBJIN_09820, HFBJIN_15810, HFBJIN_03255, HFBJIN_09090, HFBJIN_03265, HFBJIN_09520